1496.3079.PATRIC.KEGGprot.bhi (csbl/cdifficile_diet_interactions): Purine metabolism
Organism: an organism or community that the file does not name
72 reactions and 84 genes.
The model file names no subsystems; reactions are grouped by the subsystem or pathway that their identifiers have in BiGG, VMH, KEGG or MetaCyc, so a group may be only a fragment of its pathway.
Identifiers like cia:BEN51_12455 are KEGG genes, often of other species, which seem to stand in for this genome's matching genes.

reaction | equation | compartment | EC | gene rule | PMID
rxn38233_c: 3.6.4.9-RXN | H2O + ATP → ADP + Phosphate + H+ | cytosol | 3.6.1.15, 3.6.1.3, 3.6.1.5 | cia:BEN51_12455 or play:DNR44_009970 or aaxa:NCTC10138_00241 or lacs:H4075_07010 or saf:SULAZ_1426 or dvl:Dvul_0060 or cdf:CD630_21150 or ssg:Selsp_1416 | -
rxn31973_c: 5'-Nucleotidase | H2O + AMP → Phosphate + Adenosine | cytosol | 3.1.3.5 | tco:Theco_1499 or cck:Ccar_23420 or caqu:CAQU_08040 or cdf:CD630_25370 | -
rxn37586_c: N-Ribosyladenine Ribohydrolase | Adenosine + H2O ⇌ Adenine + beta-D-Ribofuranose | cytosol | 3.2.2.1, 3.2.2.7 | cdc:CD196_1605 | -
rxn38024_c: ADENPRIBOSYLTRAN-RXN | PRPP + Adenine → PPi + AMP + H+ | cytosol | 2.4.2.7, 2.4.2.8 | cdf:CD630_26910 or cdf:CD630_27450 or cdf:CD630_32310 or syf:Synpcc7942_2454 | -
rxn30188_c: Purine Nucleoside Phosphorylase | Phosphate + Adenosine ⇌ Adenine + Ribose 1-phosphate | cytosol | 2.4.2.1 | cdc:CD196_1084 or cdf:CD630_16600 or ols:Olsu_1422 | -
rxn01859_c: Deoxyadenosine:orthophosphate ribosyltransferase | Adenine + deoxyribose-1-phosphate → Phosphate + Deoxyadenosine | cytosol | 2.4.2.1 | cdc:CD196_1084 or ols:Olsu_1422 | -
rxn32204_c: Deoxyadenosine Aminohydrolase | Deoxyadenosine + H2O + H+ ⇌ Deoxyinosine + NH3 | cytosol | 3.5.4.4 | cdc:CD196_1666 | -
rxn00926_c: Adenine aminohydrolase | H2O + H+ + Adenine ⇌ NH3 + HYXN | cytosol | 3.5.4.2 | cdc:CD196_1740 | -
rxn37600_c: Inosinase | Inosine + H2O ⇌ HYXN + beta-D-Ribofuranose | cytosol | 3.2.2.1, 3.2.2.2 | cdc:CD196_1605 | -
rxn32969_c: Hypoxanthine Phosphoribosyltransferase | PRPP + HYXN → IMP + PPi + H+ | cytosol | 2.4.2.8 | cdf:CD630_26910 or cdf:CD630_32310 | -
rxn30907_c: 5'-AMP nucleotidase | H2O + IMP ⇌ Phosphate + Inosine | cytosol | 3.1.3.5, 3.1.3.99 | tco:Theco_1499 or cck:Ccar_23420 or caqu:CAQU_08040 or cdf:CD630_25370 | -
rxn31942_c: Adenosine Deaminase | H2O + H+ + Adenosine ⇌ NH3 + Inosine | cytosol | 3.5.4.4 | cdc:CD196_1666 | -
rxn27944_c: IMP dehydrogenase | H2O + NAD + IMP ⇌ NADH + H+ + XMP | cytosol | 1.1.1.205 | mru:mru_1208 or nir:NSED_00660 or mka:MK1600 or mfs:MFS40622_0148 or cdf:CD630_23350 | -
rxn27919_c: Gmp Synthetase | ATP + NH3 + XMP → PPi + AMP + 3 H+ + GMP | cytosol | 6.3.4.1, 6.3.5.2 | cdf:CD630_01980 | -
rxn30908_c: 5'-AMP nucleotidase | H2O + GMP ⇌ Phosphate + Guanosine | cytosol | 3.1.3.5 | tco:Theco_1499 or cck:Ccar_23420 or caqu:CAQU_08040 or cdf:CD630_25370 | -
rxn15229_c: Guanosine ribohydrolase | Guanosine + H2O ⇌ Guanine + beta-D-Ribofuranose | cytosol | 3.2.2.1 | cdc:CD196_1605 | -
rxn32386_c: Diphosphate 5-Phospho-Alpha-D-Ribosyltransferase | PRPP + Guanine → GMP + PPi + H+ | cytosol | 2.4.2.22, 2.4.2.7, 2.4.2.8 | cdf:CD630_23300 or cdf:CD630_26910 or cdf:CD630_27450 or esg:EsVE80_15250 or cdf:CD630_32310 or syf:Synpcc7942_2454 | -
rxn32176_c: Guanylate Kinase | ATP + H+ + GMP ⇌ ADP + GDP | cytosol | 2.7.4.8 | cdf:CD630_25880 | -
rxn01446_c: Deoxyguanosine:orthophosphate ribosyltransferase | Guanine + deoxyribose-1-phosphate → Phosphate + Deoxyguanosine | cytosol | 2.4.2.1, 2.4.2.4 | cdc:CD196_1084 or ols:Olsu_1422 | -
rxn30189_c: Purine Nucleoside Phosphorylase | Guanine + Ribose 1-phosphate → Phosphate + Guanosine | cytosol | 2.4.2.1, 2.4.2.15 | cdc:CD196_1084 or cdf:CD630_16600 or ols:Olsu_1422 | -
rxn33256_c: Guanine Deaminase | H2O + H+ + Guanine → NH3 + XAN | cytosol | 3.5.4.3 | cdf:CD630_16630 | -
rxn32246_c: RXN0-363 | Xanthosine + H2O ⇌ XAN + D-Ribose | cytosol | 3.2.2.1, 3.2.2.8 | cdc:CD196_1605 | -
rxn33365_c: Xmp:Pyrophosphate Phosphoribosyltransferase | PRPP + XAN → XMP + PPi + H+ | cytosol | 2.4.2.22, 2.4.2.8 | cdf:CD630_23300 or cdf:CD630_26910 or esg:EsVE80_15250 or cdf:CD630_32310 | -
rxn38134_c: GMP synthase | H2O + ATP + L-Glutamine + XMP → PPi + AMP + L-Glutamate + 3 H+ + GMP | cytosol | 6.3.5.2 | cdf:CD630_01980 | -
rxn33762_c: Xanthosine 5'-Phosphate Phosphohydrolase | H2O + XMP → Phosphate + Xanthosine | cytosol | 3.1.3.5 | tco:Theco_1499 or cck:Ccar_23420 or caqu:CAQU_08040 or cdf:CD630_25370 | -
rxn31779_c: Xanthine Dehydrogenase | H2O + NAD + XAN ⇌ Urate + NADH + H+ | cytosol | 1.1.1.204, 1.17.1.4 | mta:Moth_1999 or sgp:SpiGrapes_1153 or rob:CK5_30690 or ssm:Spirs_2729 or azl:AZL_c04690 | -
rxn16356_c: Urate,Nadh:Oxygen Oxidoreductase (5-Hydroxyisourate Forming) | NADH + O2 + H+ + Urate → 5-Hydroxyisourate + H2O + NAD | cytosol | 1.14.13.113 | kgy:EHF36_08190 | -
rxn32917_c: Hypoxanthine:Nad+ Oxidoreductase | H2O + NAD + HYXN ⇌ NADH + H+ + XAN | cytosol | 1.17.1.4 | mta:Moth_1999 or sgp:SpiGrapes_1153 or rob:CK5_30690 or ssm:Spirs_2729 or azl:AZL_c04690 | -
rxn33382_c: Xanthosine:Orthophosphate Ribosyltransferase | XAN + Ribose 1-phosphate → Phosphate + Xanthosine | cytosol | 2.4.2.-, 2.4.2.1 | cdc:CD196_1084 or cdf:CD630_16600 or ols:Olsu_1422 | -
rxn27686_c: ADENYLOSUCCINATE-SYNTHASE-RXN | GTP + L-Aspartate + IMP → Phosphate + GDP + 2 H+ + Adenylosuccinate | cytosol | 6.3.4.4 | cdf:CD630_36550 | -
rxn27708_c: 6-N-(1,2-dicarboxyethyl)AMP AMP-lyase | Adenylosuccinate ⇌ AMP + Fumarate | cytosol | 4.3.2.2 | cdf:CD630_13340 | -
rxn35698_c: 6-N-(1,2-Dicarboxyethyl)Amp Amp-Lyase | SAICAR ⇌ Fumarate + AICAR | cytosol | 4.3.2.2 | cdf:CD630_13340 | -
rxn27692_c: 10-Formyltetrahydrofolate:5'-phosphoribosyl-5-amino-4- | 10-Formyltetrahydrofolate + AICAR ⇌ FAICAR + Tetrahydrofolate | cytosol | 2.1.2.3 | cdf:CD630_02230 or cdf:CD630_08410 or lld:P620_08300 | -
rxn32750_c: Phosphoribosylglycinamide Formyltransferase | GAR + 10-Formyltetrahydrofolate ⇌ H+ + Tetrahydrofolate + N-Formyl-GAR | cytosol | 2.1.2.2 | cdf:CD630_02220 | -
rxn32174_c: Phosphoribosylformylglycinamidine Synthase | N-Formyl-GAR + H2O + ATP + L-Glutamine → 5'-Phosphoribosylformylglycinamidine + ADP + Phosphate + L-Glutamate + H+ | cytosol | 6.3.5.3 | hco:LOKO_01542 or cdf:CD630_02250 | -
rxn32851_c: Phosphoribosylformylglycinamidine Cyclo-Ligase | ATP + 5'-Phosphoribosylformylglycinamidine ⇌ AIR + ADP + Phosphate + H+ | cytosol | 6.3.3.1 | cdf:CD630_02210 or erm:EYR00_11420 or bpro:PMF13cell1_05378 or clt:CM240_2724 | -
rxn30710_c: IMP 1,2-hydrolase (decyclizing) | FAICAR → H2O + IMP | cytosol | 2.1.2.3, 3.5.4.10 | cdf:CD630_02230 or cdf:CD630_08410 or lld:P620_08300 | -
rxn01358_c: Inosine:Phosphate Alpha-D-Ribosyltransferase | HYXN + Ribose 1-phosphate → Phosphate + Inosine | cytosol | 2.4.2.1, 2.4.2.15 | cdc:CD196_1084 or cdf:CD630_16600 or ols:Olsu_1422 | -
rxn01985_c: Deoxyinosine:orthophosphate ribosyltransferase | HYXN + deoxyribose-1-phosphate → Phosphate + Deoxyinosine | cytosol | 2.4.2.1, 2.4.2.4 | cdc:CD196_1084 or ols:Olsu_1422 | -
rxn33474_c: 2'-Deoxyadenosine 5'-monophosphate phosphohydrolase | dAMP + H2O → Phosphate + Deoxyadenosine | cytosol | 3.1.3.5 | tco:Theco_1499 or cck:Ccar_23420 or caqu:CAQU_08040 or cdf:CD630_25370 | -
rxn03039_c: 1-(5'-Phosphoribosyl)-5-Amino-4-Imidazolecarboxamide:Pyrophosphate Phosphoribosyltransferase | 5-Amino-4-imidazolecarboxyamide + PRPP → AICAR + PPi + H+ | cytosol | 2.4.2.7 | cdf:CD630_27450 or syf:Synpcc7942_2454 | -
rxn02518_c: 2'-Deoxyinosine-5'-triphosphate pyrophosphohydrolase | dITP + H2O → dIMP + PPi + 2 H+ | cytosol | 3.6.1.-, 3.6.1.19 | ntr:B0W44_04475 or fat:DVK85_12320 or cst:CLOST_0588 | -
rxn33568_c: GTP diphosphohydrolase (diphosphate-forming) | H2O + GTP → PPi + 2 H+ + GMP | cytosol | 3.6.1.19, 3.6.1.8 | ntr:B0W44_04475 or fat:DVK85_12320 or cst:CLOST_0588 | -
rxn32974_c: 2'-Deoxyguanosine 5'-triphosphate diphosphohydrolase | dGTP + H2O → PPi + 2 H+ + dGMP | cytosol | 3.6.1.-, 3.6.1.19 | ntr:B0W44_04475 or fat:DVK85_12320 or cst:CLOST_0588 | -
rxn32378_c: 2'-Deoxyguanosine 5'-monophosphate phosphohydrolase | dGMP + H2O → Deoxyguanosine + Phosphate | cytosol | 3.1.3.5 | tco:Theco_1499 or cck:Ccar_23420 or caqu:CAQU_08040 or cdf:CD630_25370 | -
rxn32939_c: Dgmp Phosphotransferase | ATP + H+ + dGMP ⇌ dGDP + ADP | cytosol | 2.7.4.12, 2.7.4.8 | cdf:CD630_25880 | -
rxn32148_c: Inosine 5'-triphosphate pyrophosphohydrolase | ITP + H2O → PPi + 2 H+ + IMP | cytosol | 3.6.1.-, 3.6.1.19, 3.6.1.8 | ntr:B0W44_04475 or fat:DVK85_12320 or cst:CLOST_0588 | -
rxn19339_c: 2',3'-Cyclic GMP 3'-nucleotidohydrolase | 2',3'-Cyclic GMP + H2O ⇌ Gp + H+ | cytosol | 3.1.4.16 | cck:Ccar_23420 or psor:RSJ16_04585 or psor:RSJ16_04590 | -
rxn17765_c: 3'-nucleotidase (GMP) | H2O + Gp → Phosphate + Guanosine | cytosol | 3.1.3.6 | cck:Ccar_23420 or psor:RSJ16_04585 or psor:RSJ16_04590 | -
rxn19338_c: 2',3'-Cyclic AMP 3'-nucleotidohydrolase | 2',3'-Cyclic AMP + H2O ⇌ 3'-AMP + H+ | cytosol | 3.1.4.16 | cck:Ccar_23420 or psor:RSJ16_04585 or psor:RSJ16_04590 | -
rxn17763_c: 3'-Adenosine monophosphate phosphohydrolase | H2O + 3'-AMP → Phosphate + Adenosine | cytosol | 3.1.3.6 | cck:Ccar_23420 or psor:RSJ16_04585 or psor:RSJ16_04590 | -
rxn32473_c: Atp:Damp Phosphotransferase | ATP + H+ + dAMP ⇌ ADP + dADP | cytosol | 2.7.4.11, 2.7.4.3 | cdc:CD196_0100 | -
rxn35439_c: dATP:pyruvate 2-O-phosphotransferase | dADP + Phosphoenolpyruvate + H+ ⇌ dATP + Pyruvate | cytosol | 2.7.1.40 | cdc:CD196_3170 | -
rxn27685_c: Adenylokinase | ATP + AMP + H+ ⇌ 2 ADP | cytosol | 2.7.4.3 | cdc:CD196_0100 | -
rxn37546_c: Phosphoribosylaminoimidazole-Succinocarboxamide Synthetase | 5'-Phosphoribosyl-4-carboxy-5-aminoimidazole + ATP + L-Aspartate → SAICAR + ADP + Phosphate + 2 H+ | cytosol | 6.3.2.6 | cdf:CD630_04890 or cdf:CD630_02190 | -
rxn05115_c: 5-carboxyamino-1-(5-phospho-D-ribosyl)imidazole carboxymutase | 5'-Phosphoribosyl-4-carboxy-5-aminoimidazole → 5-phosphoribosyl-5-carboxyaminoimidazole + H+ | cytosol | 5.4.99.18 | cdf:CD630_02180 or apr:Apre_1105 | -
rxn28560_c: Adp-Ribose Pyrophosphatase | ADPribose + H2O → AMP + 2 H+ + ribose-5-phosphate | cytosol | 3.6.1.-, 3.6.1.13, 3.6.1.21 | mla:Mlab_0185 or erwi:GN242_01520 or cdf:CD630_17650 or phy:AJ81_03485 or cdf:CD630_12200 | -
rxn33490_c: Sulfate Adenylyltransferase | APS + PPi → ATP + Sulfate | cytosol | 2.7.7.4 | dvn:HQ394_03370 or cace:CACET_c13400 or ebi:EbC_35320 or siw:GH266_22410 or azz:DEW08_13305 or age:AA314_06455 | -
rxn27688_c: Adenylylsulfate Kinase | ATP + APS ⇌ 3-phosphoadenylylsulfate + ADP + H+ | cytosol | 2.7.1.25 | dvn:HQ394_03370 or cace:CACET_c13400 or siw:GH266_22410 or azz:DEW08_13305 or age:AA314_06455 | -
rxn35437_c: Bis(5'-Adenosyl)-Triphosphatase | ApppA + H2O → ADP + AMP + H+ | cytosol | 3.6.1.29 | kdi:Krodi_0287 | -
rxn33193_c: Gtp Diphosphokinase | ATP + GTP ⇌ Guanosine 5'-triphosphate,3'-diphosphate + AMP + 2 H+ | cytosol | 2.7.6.5 | cdf:CD630_03450 or aqt:FN924_06445 or cdf:CD630_27440 | -
rxn33412_c: Guanosine-5'-Triphosphate,3'-Diphosphate Pyrophosphatase | H2O + Guanosine 5'-triphosphate,3'-diphosphate → Guanosine 3',5'-bis(diphosphate) + Phosphate + H+ | cytosol | 3.6.1.11, 3.6.1.40 | tid:Thein_0147 or cdf:CD630_34910 | -
rxn33062_c: Guanosine-3',5'-bis(diphosphate) 3'-pyrophosphohydrolase | H2O + Guanosine 3',5'-bis(diphosphate) → PPi + GDP | cytosol | 3.1.7.2 | cdf:CD630_27440 | -
rxn33359_c: Allantoate deiminase | Allantoate + H2O + 2 H+ ⇌ Ureidoglycine + CO2 + NH3 | cytosol | 3.5.3.9 | cdc:CD196_1897 | -
rxn28100_c: Glutamine Ribosylpyrophosphate 5-Phosphate Amidotransferase | H2O + L-Glutamine + PRPP → 5-Phosphoribosylamine + PPi + L-Glutamate + H+ | cytosol | 2.4.2.14 | cdf:CD630_02200 | -
rxn27916_c: Phosphoribosylglycinamide Synthetase | ATP + Glycine + 5-Phosphoribosylamine → ADP + Phosphate + H+ + GAR | cytosol | 6.3.4.13 | cdf:CD630_02240 | -
rxn02020_c: P1,P4-Bis(5'-nucleosyl)-tetraphosphate nucleotidohydrolase | XppppX + H2O → H+ + XMP + XTP | cytosol | 3.6.1.17 | tth:TT_C1859 | -
rxn01962_c: XTP pyrophosphohydrolase | XTP + H2O → PPi + 2 H+ + XMP | cytosol | 3.6.1.-, 3.6.1.19, 3.6.1.66 | ntr:B0W44_04475 or fat:DVK85_12320 or cst:CLOST_0588 | -
rxn32324_c: Bis(5'-Nucleosyl)-Tetraphosphatase (Asymmetrical) | GppppG + H2O → GTP + H+ + GMP | cytosol | 3.6.1.17 | tth:TT_C1859 | -
rxn35431_c: APS:ATP adenylyltransferase | ATP + APS → Sulfate + H+ + AppppA | cytosol | 2.7.7.53 | mets:DK389_12320 | -
rxn00133_c: P1,P4-Bis(5'-Adenosyl)-Tetraphosphate Adenylohydrolase | AppppA + H2O ⇌ ATP + AMP + H+ | cytosol | 3.6.1.17, 3.6.1.61 | dpd:Deipe_3189 or tth:TT_C1859 | -
rxn35428_c: ADP:ATP adenylyltransferase | ATP + ADP → Phosphate + H+ + AppppA | cytosol | 2.7.7.53 | mets:DK389_12320 | -

Genes: cia:BEN51_12455, play:DNR44_009970, aaxa:NCTC10138_00241, lacs:H4075_07010, saf:SULAZ_1426, dvl:Dvul_0060, cdf:CD630_21150, ssg:Selsp_1416, dpd:Deipe_3189, tth:TT_C1859, cdc:CD196_1605, cdf:CD630_23300, cdf:CD630_26910, esg:EsVE80_15250, cdf:CD630_32310, cdf:CD630_27450, syf:Synpcc7942_2454, cdc:CD196_1666, cdf:CD630_01980, tco:Theco_1499, cck:Ccar_23420, caqu:CAQU_08040, cdf:CD630_25370, cdc:CD196_3170, mta:Moth_1999, sgp:SpiGrapes_1153, rob:CK5_30690, ssm:Spirs_2729, azl:AZL_c04690, mru:mru_1208, nir:NSED_00660, mka:MK1600, mfs:MFS40622_0148, cdf:CD630_23350, ntr:B0W44_04475, fat:DVK85_12320, cst:CLOST_0588, psor:RSJ16_04585, psor:RSJ16_04590, hco:LOKO_01542, cdf:CD630_02250, cdf:CD630_02230, cdf:CD630_08410, lld:P620_08300, cdf:CD630_02210, erm:EYR00_11420, bpro:PMF13cell1_05378, clt:CM240_2724, cdc:CD196_0100, cdf:CD630_04890, cdf:CD630_02190, cdf:CD630_02180, apr:Apre_1105, mla:Mlab_0185, erwi:GN242_01520, cdf:CD630_17650, phy:AJ81_03485, cdf:CD630_12200, cdf:CD630_13340, dvn:HQ394_03370, cace:CACET_c13400, ebi:EbC_35320, siw:GH266_22410, azz:DEW08_13305, age:AA314_06455, kdi:Krodi_0287, cdf:CD630_03450, aqt:FN924_06445, cdf:CD630_27440, kgy:EHF36_08190, cdc:CD196_1084, ols:Olsu_1422, cdf:CD630_16600, cdc:CD196_1740, cdf:CD630_25880, cdc:CD196_1897, cdf:CD630_16630, tid:Thein_0147, cdf:CD630_34910, cdf:CD630_02220, cdf:CD630_02200, cdf:CD630_02240, cdf:CD630_36550, mets:DK389_12320